# Metabolic pathways - Spodoptera litura (tobacco cutworm) (part 7 of 10)
KEGG pathway sliu01100
Organism: Spodoptera litura (tobacco cutworm) (Eukaryotes > Animals > Insects > Lepidoptera)
Genes are placed on KEGG's reference pathway by orthology. The organism may not use every step.

Further reactions:
  Deoxyguanosine <=> dGMP. ATP + Deoxyguanosine <=> ADP + dGMP (R01967, EC 2.7.1.145). Catalysed by deoxynucleoside kinase: 111353352, 111359721.
  Deoxyguanosine <=> dGMP. dGMP + H2O <=> Deoxyguanosine + Orthophosphate (R01968, EC 3.1.3.5, 3.1.3.89). Catalysed by 5'-nucleotidase: LOC111351020, Nt5b; 5'-deoxynucleotidase: 111353148.
  Deoxyguanosine <=> Guanine. Deoxyguanosine + Orthophosphate <=> Guanine + 2-Deoxy-D-ribose 1-phosphate (R01969, EC 2.4.2.1). Catalysed by purine-nucleoside phosphorylase: 111358893.
  Dihydrofolate <=> Folate. Dihydrofolate + NAD+ <=> Folate + NADH + H+ (R02235, EC 1.5.1.3). Catalysed by dihydrofolate reductase: Dhfr.
  Folate <=> Tetrahydrofolate. Tetrahydrofolate + 2 NAD+ <=> Folate + 2 NADH + 2 H+ (R00937, EC 1.5.1.3). Catalysed by dihydrofolate reductase: Dhfr.
  Tetrahydrofolate <=> 10-Formyltetrahydrofolate. 10-Formyltetrahydrofolate + NADP+ + H2O <=> Tetrahydrofolate + CO2 + NADPH + H+ (R00941, EC 1.5.1.6). Catalysed by formyltetrahydrofolate dehydrogenase: 111360026.
  Folinic acid <=> 5,10-Methenyltetrahydrofolate. ATP + Folinic acid + H+ <=> ADP + Orthophosphate + 5,10-Methenyltetrahydrofolate (R02301, EC 6.3.3.2). Catalysed by 5-formyltetrahydrofolate cyclo-ligase: Mthfs (111365124).
  Tetrahydrofolate <=> 10-Formyltetrahydrofolate. L-Methionyl-tRNA + 10-Formyltetrahydrofolate <=> Tetrahydrofolate + N-Formylmethionyl-tRNA (R03940, EC 2.1.2.9). Catalysed by methionyl-tRNA formyltransferase: 111355374.
  Tetrahydrofolate <=> 5,10-Methenyltetrahydrofolate. 5'-Phosphoribosylglycinamide + 5,10-Methenyltetrahydrofolate + H2O <=> 5'-Phosphoribosyl-N-formylglycinamide + Tetrahydrofolate (R04326, EC 2.1.2.2). Catalysed by phosphoribosylamine--glycine ligase / phosphoribosylglycinamide formyltransferase / phosphoribosylformylglycinamidine cyclo-ligase: Gart.
  Folate <=> Tetrahydrofolate. Tetrahydrofolate + 2 NADP+ <=> Folate + 2 NADPH + 2 H+ (R00940, EC 1.5.1.3). Catalysed by dihydrofolate reductase: Dhfr.
  Dihydrofolate <=> Folate. Dihydrofolate + NADP+ <=> Folate + NADPH + H+ (R02236, EC 1.5.1.3). Catalysed by dihydrofolate reductase: Dhfr.
  Methanethiol <=> Hydrogen sulfide. Methanethiol + Oxygen + H2O <=> Hydrogen sulfide + Formaldehyde + Hydrogen peroxide (R01851, EC 1.8.3.4). Catalysed by methanethiol oxidase: 111359065.
  AMP <=> Adenosine. ATP + Adenosine <=> ADP + AMP (R00185, EC 2.7.1.20). Catalysed by adenosine kinase: Adk2 (111353774).
  Adenosine <=> Adenine. Adenosine + Orthophosphate <=> Adenine + alpha-D-Ribose 1-phosphate (R01561, EC 2.4.2.1). Catalysed by purine-nucleoside phosphorylase: 111358893.
  AMP <=> Adenine. AMP + Diphosphate <=> Adenine + 5-Phospho-alpha-D-ribose 1-diphosphate (R00190, EC 2.4.2.7). Catalysed by adenine phosphoribosyltransferase: Aprt (111364676).
  P1,P4-Bis(5'-adenosyl)tetraphosphate <=> ATP. P1,P4-Bis(5'-adenosyl)tetraphosphate + H2O <=> ATP + AMP (R00184, EC 3.6.1.17). Catalysed by bis(5'-nucleosidyl)-tetraphosphatase: Apf (111356184).
  ATP <=> 3',5'-Cyclic AMP. ATP <=> 3',5'-Cyclic AMP + Diphosphate (R00089, EC 4.6.1.1). Catalysed by adenylate cyclase: 111353397; adenylate cyclase 1: 111351639; adenylate cyclase 2: 111359092; adenylate cyclase 3: Ac3; adenylate cyclase 8: 111354485, 111355801, 111356866; adenylate cyclase 9: Ac13E; adenylate cyclase 10: 111348853, 111349748.
  3',5'-Cyclic AMP <=> AMP. 3',5'-Cyclic AMP + H2O <=> AMP (R00191, EC 3.1.4.17, 3.1.4.53). Catalysed by cAMP-specific phosphodiesterase 4: dnc (111349507); dual 3',5'-cyclic-AMP and -GMP phosphodiesterase 11: Pde11; calcium/calmodulin-dependent 3',5'-cyclic nucleotide phosphodiesterase: Pde1c; high affinity cAMP-specific and IBMX-insensitive 3',5'-cyclic phosphodiesterase 8: Pde8 (111349740); cAMP and cAMP-inhibited cGMP 3',5'-cyclic phosphodiesterase 10: 111357460, 111360797.
  dATP <=> dADP. dATP + Pyruvate <=> dADP + Phosphoenolpyruvate (R01138, EC 2.7.1.40). Catalysed by pyruvate kinase: LOC111355527, LOC111355743, LOC111355785, LOC111361775.
  dADP <=> dAMP. ATP + dAMP <=> ADP + dADP (R01547, EC 2.7.4.3). Catalysed by adenylate kinase: 111349285, 111352565, 111352751, Ak2, 111356992; adenylate kinase: Ak6; adenylate/nucleoside-diphosphate kinase: 111351889.
  dAMP <=> Deoxyadenosine. dAMP + H2O <=> Deoxyadenosine + Orthophosphate (R02088, EC 3.1.3.5, 3.1.3.89). Catalysed by 5'-nucleotidase: LOC111351020, Nt5b; 5'-deoxynucleotidase: 111353148.
  Deoxyadenosine <=> Deoxyinosine. Deoxyadenosine + H2O <=> Deoxyinosine + Ammonia (R02556, EC 3.5.4.4). Catalysed by adenosine deaminase CECR1: 111360109, 111360183, 111360185, 111360331, 111360419.
  Deoxyadenosine <=> Adenine. Deoxyadenosine + Orthophosphate <=> Adenine + 2-Deoxy-D-ribose 1-phosphate (R02557, EC 2.4.2.1). Catalysed by purine-nucleoside phosphorylase: 111358893.
  dAMP <=> Deoxyadenosine. ATP + Deoxyadenosine <=> ADP + dAMP (R02089, EC 2.7.1.145). Catalysed by deoxynucleoside kinase: 111353352, 111359721.
  Sulfite <=> Sulfate. Sulfite + Oxygen + H2O <=> Sulfate + Hydrogen peroxide (R00533, EC 1.8.3.1). Catalysed by sulfite oxidase: shop (111353242).
  Hydrogen sulfide <=> S-Sulfanylglutathione. Hydrogen sulfide + Glutathione + Quinone <=> S-Sulfanylglutathione + Hydroquinone (R11929, EC 1.8.5.8). Catalysed by eukaryotic sulfide quinone oxidoreductase: Sqor (111359481).
  S-Sulfanylglutathione <=> Sulfite. S-Sulfanylglutathione + Oxygen + H2O <=> Glutathione + Sulfite (R08678, EC 1.13.11.18). Catalysed by sulfur dioxygenase: 111356651.
  1-(5'-Phosphoribosyl)-5-amino-4-imidazolecarboxamide <=> 5-Amino-4-imidazolecarboxyamide. 1-(5'-Phosphoribosyl)-5-amino-4-imidazolecarboxamide + Diphosphate <=> 5-Amino-4-imidazolecarboxyamide + 5-Phospho-alpha-D-ribose 1-diphosphate (R04378, EC 2.4.2.7). Catalysed by adenine phosphoribosyltransferase: Aprt.
  Hypoxanthine <=> Deoxyinosine. Deoxyinosine + Orthophosphate <=> Hypoxanthine + 2-Deoxy-D-ribose 1-phosphate (R02748, EC 2.4.2.1). Catalysed by purine-nucleoside phosphorylase: 111358893.
  IMP <=> GMP. IMP + Ammonia + NADP+ <=> GMP + NADPH + H+ (R01134, EC 1.7.1.7). Catalysed by GMP reductase: LOC111350796 (111350796).
  Dimethylallyl diphosphate <=> tRNA containing 6-isopentenyladenosine. Dimethylallyl diphosphate + tRNA adenine <=> Diphosphate + tRNA containing 6-isopentenyladenosine (R01122, EC 2.5.1.75). Catalysed by tRNA dimethylallyltransferase: 111359238.
  3-Methyl-2-oxobutanoic acid <=> [Dihydrolipoyllysine-residue (2-methylpropanoyl)transferase] S-(2-methylpropanoyl)dihydrolipoyllysine. 3-Methyl-2-oxobutanoic acid + Enzyme N6-(lipoyl)lysine <=> [Dihydrolipoyllysine-residue (2-methylpropanoyl)transferase] S-(2-methylpropanoyl)dihydrolipoyllysine + CO2 (R01701, EC 1.2.4.4). Catalysed by 2-oxoisovalerate dehydrogenase E1 component subunit alpha: BckdhA; 2-oxoisovalerate dehydrogenase E1 component subunit beta: BckdhB.
  2-Oxobutanoate <=> 2-(alpha-Hydroxypropyl)thiamine diphosphate. 2-Oxobutanoate + Thiamin diphosphate <=> 2-(alpha-Hydroxypropyl)thiamine diphosphate + CO2 (R10996, EC 1.2.4.4). Catalysed by 2-oxoisovalerate dehydrogenase E1 component subunit alpha: BckdhA; 2-oxoisovalerate dehydrogenase E1 component subunit beta: BckdhB.
  2-(alpha-Hydroxypropyl)thiamine diphosphate <=> Enzyme N6-(S-propyldihydrolipoyl)lysine. 2-(alpha-Hydroxypropyl)thiamine diphosphate + Enzyme N6-(lipoyl)lysine <=> Enzyme N6-(S-propyldihydrolipoyl)lysine + Thiamin diphosphate (R10997, EC 1.2.4.4). Catalysed by 2-oxoisovalerate dehydrogenase E1 component subunit alpha: BckdhA; 2-oxoisovalerate dehydrogenase E1 component subunit beta: BckdhB.
  (S)-3-Methyl-2-oxopentanoic acid <=> [Dihydrolipoyllysine-residue (2-methylpropanoyl)transferase] S-(2-methylbutanoyl)dihydrolipoyllysine. (S)-3-Methyl-2-oxopentanoic acid + Enzyme N6-(lipoyl)lysine <=> [Dihydrolipoyllysine-residue (2-methylpropanoyl)transferase] S-(2-methylbutanoyl)dihydrolipoyllysine + CO2 (R04225, EC 1.2.4.4). Catalysed by 2-oxoisovalerate dehydrogenase E1 component subunit alpha: BckdhA; 2-oxoisovalerate dehydrogenase E1 component subunit beta: BckdhB.
  (S)-2-Methylbutanoyl-CoA <=> [Dihydrolipoyllysine-residue (2-methylpropanoyl)transferase] S-(2-methylbutanoyl)dihydrolipoyllysine. (S)-2-Methylbutanoyl-CoA + Enzyme N6-(dihydrolipoyl)lysine <=> CoA + [Dihydrolipoyllysine-residue (2-methylpropanoyl)transferase] S-(2-methylbutanoyl)dihydrolipoyllysine (R03174, EC 2.3.1.168). Catalysed by 2-oxoisovalerate dehydrogenase E2 component (dihydrolipoyl transacylase): Dbct.
  alpha-D-Glucose <=> D-Fructose (R00878, EC 5.3.1.5). Catalysed by xylose isomerase: 111359236.
  D-Fructose <=> D-Fructose 6-phosphate. ATP + D-Fructose <=> ADP + D-Fructose 6-phosphate (R00760, EC 2.7.1.1). Catalysed by hexokinase: Hex-A, 111363485.
  D-Fructose 1-phosphate <=> Glycerone phosphate. D-Fructose 1-phosphate <=> Glycerone phosphate + D-Glyceraldehyde (R02568, EC 4.1.2.13). Catalysed by fructose-bisphosphate aldolase, class I: 111360439, 111360440.
  alpha-D-Glucose <=> beta-D-Glucose (R01602, EC 5.1.3.3). Catalysed by aldose 1-epimerase: 111354281, 111361128.
  beta-D-Glucose <=> beta-D-Glucose 6-phosphate. ATP + beta-D-Glucose <=> ADP + beta-D-Glucose 6-phosphate (R01600, EC 2.7.1.1). Catalysed by hexokinase: Hex-A, 111363485.
  beta-D-Glucose <=> beta-D-Glucose 6-phosphate. beta-D-Glucose + ADP <=> beta-D-Glucose 6-phosphate + AMP (R09086, EC 2.7.1.147). Catalysed by ADP-dependent glucokinase: 111356509.
  alpha-D-Glucose 6-phosphate <=> alpha-D-Glucose. alpha-D-Glucose 6-phosphate + H2O <=> alpha-D-Glucose + Orthophosphate (R01788, EC 3.1.3.9). Catalysed by glucose-6-phosphatase: G6P (111349945).
  CMP <=> Cytidine. CMP + H2O <=> Cytidine + Orthophosphate (R00511, EC 3.1.3.5, 3.1.3.91). Catalysed by 5'-nucleotidase: LOC111351020, Nt5b; 7-methylguanosine nucleotidase: cN-IIIB (111358292).
  Malonate <=> Malonyl-CoA. ATP + Malonate + CoA <=> AMP + Diphosphate + Malonyl-CoA (R12300, EC 6.2.1.76, 6.2.1.-). Catalysed by malonyl-CoA/methylmalonyl-CoA synthetase: Acsf3.
  Uracil <=> Pseudouridine 5'-phosphate. Uracil + D-Ribose 5-phosphate <=> Pseudouridine 5'-phosphate + H2O (R01055, EC 4.2.1.70). Catalysed by pseudouridylate synthase / pseudouridine kinase: 111352610.
  CMP <=> Cytidine. ATP + Cytidine <=> ADP + CMP (R00513, EC 2.7.1.48). Catalysed by uridine kinase: Uck (111353791), l(2)k01209 (111358915).
  CMP <=> Cytidine. UTP + Cytidine <=> UDP + CMP (R00516). Catalysed by uridine kinase: Uck, l(2)k01209.
  CMP <=> Cytidine. GTP + Cytidine <=> GDP + CMP (R00517, EC 2.7.1.48). Catalysed by uridine kinase: Uck, l(2)k01209.
  CMP <=> Cytidine. dATP + Cytidine <=> dADP + CMP (R01548). Catalysed by uridine kinase: Uck, l(2)k01209.
  CMP <=> Cytidine. dGTP + Cytidine <=> dGDP + CMP (R02091). Catalysed by uridine kinase: Uck, l(2)k01209.
  CMP <=> Cytidine. dCTP + Cytidine <=> dCDP + CMP (R02371). Catalysed by uridine kinase: Uck, l(2)k01209.
  CMP <=> Cytidine. dUTP + Cytidine <=> dUDP + CMP (R02372). Catalysed by uridine kinase: Uck, l(2)k01209.
  CDP <=> CMP. ATP + CMP <=> ADP + CDP (R00512, EC 2.7.4.14). Catalysed by UMP-CMP kinase: Dak1.
  dUDP <=> dUMP. ATP + dUMP <=> ADP + dUDP (R02098, EC 2.7.4.9). Catalysed by dTMP kinase: 111359818.
  dUMP <=> dCMP. dCMP + H2O <=> dUMP + Ammonia (R01663, EC 3.5.4.12). Catalysed by dCMP deaminase: 111354286.
  D-Proline <=> 1-Pyrroline-2-carboxylate. D-Proline + Oxygen <=> 1-Pyrroline-2-carboxylate + Hydrogen peroxide (R02894, EC 1.4.3.3). Catalysed by D-amino-acid oxidase: Daao2.
  L-Serine <=> L-Cysteine. L-Serine + Hydrogen sulfide <=> L-Cysteine + H2O (R00891, EC 4.2.1.22). Catalysed by cystathionine beta-synthase: LOC111350439, LOC111350571.
  L-Serine <=> 5,10-Methylenetetrahydromethanopterin. L-Serine + 5,6,7,8-Tetrahydromethanopterin <=> 5,10-Methylenetetrahydromethanopterin + Glycine + H2O (R09099, EC 2.1.2.1). Catalysed by glycine hydroxymethyltransferase: Shmt.
  UDP-N-acetyl-alpha-D-glucosamine <=> Chitin. UDP-N-acetyl-alpha-D-glucosamine + Chitin <=> UDP + Chitin (R02335, EC 2.4.1.16). Catalysed by chitin synthase: kkv (111352231), 111352764.
  Chitin <=> N-Acetyl-D-glucosamine. Chitin + H2O <=> N-Acetyl-D-glucosamine + Chitin (R01206, EC 3.2.1.14). Catalysed by chitinase: Cht11 (111348275), Chi-h (111348916), Cht2 (111350111), Cht7 (111359317), Cht5 (111361829), 111364677.
  Chitin <=> Chitobiose. Chitin + H2O <=> Chitobiose + Chitin (R02334, EC 3.2.1.14). Catalysed by chitinase: Cht11, Chi-h, Cht2, Cht7, Cht5, 111364677.
  Chitobiose <=> N-Acetyl-D-glucosamine. Chitobiose + H2O <=> 2 N-Acetyl-D-glucosamine (R00022, EC 3.2.1.52). Catalysed by hexosaminidase: Hexo1, 111356591, 111356708, Hexo2, 111364912.
  Uroporphyrinogen I <=> Coproporphyrinogen I. Uroporphyrinogen I <=> Coproporphyrinogen I + 4 CO2 (R04972, EC 4.1.1.37). Catalysed by uroporphyrinogen decarboxylase: Urod.
  Heme <=> Biliverdin. Heme + 3 [Reduced NADPH---hemoprotein reductase] + 3 Oxygen <=> Biliverdin + CO + Fe2+ + 3 [Oxidized NADPH---hemoprotein reductase] + 3 H2O (R00311, EC 1.14.14.18). Catalysed by heme oxygenase 2: Ho (111364669).
  Heme <=> Cytochrome c. Cytochrome c <=> Apocytochrome c + Heme (R02480, EC 4.4.1.17). Catalysed by cytochrome c heme-lyase: Cchl (111349231), 111364066.
  Heme <=> Heme O. Heme + H2O + trans,trans-Farnesyl diphosphate <=> Heme O + Diphosphate (R07411, EC 2.5.1.141). Catalysed by heme o synthase: Cox10 (111351622).
  Heme O <=> Heme A. Heme O + H2O + 2 Acceptor <=> Heme A + 2 Reduced acceptor (R07412, EC 1.17.99.9). Catalysed by heme a synthase: 111357359.
  L-Proline <=> Hydroxyproline. L-Proline + 2-Oxoglutarate + Oxygen <=> Hydroxyproline + Succinate + CO2 (R01252, EC 1.14.11.2). Catalysed by prolyl 4-hydroxylase: PH4alphaEFB (111348330).
  Hydroxyproline <=> L-1-Pyrroline-3-hydroxy-5-carboxylate. Hydroxyproline + NAD+ <=> L-1-Pyrroline-3-hydroxy-5-carboxylate + NADH + H+ (R03291, EC 1.5.1.2). Catalysed by pyrroline-5-carboxylate reductase: P5cr, 111364473.
  Hydroxyproline <=> L-1-Pyrroline-3-hydroxy-5-carboxylate. Hydroxyproline + NADP+ <=> L-1-Pyrroline-3-hydroxy-5-carboxylate + NADPH + H+ (R03293, EC 1.5.1.2). Catalysed by pyrroline-5-carboxylate reductase: P5cr, 111364473.
  alpha-D-Ribose 1-phosphate <=> D-Ribose 5-phosphate (R01057, EC 5.4.2.2, 5.4.2.7). Catalysed by phosphoglucomutase: Pgm1; phosphoglucomutase / phosphopentomutase: Pgm2a.
  UMP <=> Uridine. UMP + H2O <=> Uridine + Orthophosphate (R00963, EC 3.1.3.5). Catalysed by 5'-nucleotidase: LOC111351020, Nt5b.
  UMP <=> Uridine. UTP + Uridine <=> UDP + UMP (R00967). Catalysed by uridine kinase: Uck, l(2)k01209.
  UMP <=> Uridine. GTP + Uridine <=> GDP + UMP (R00968, EC 2.7.1.48). Catalysed by uridine kinase: Uck, l(2)k01209.
  UMP <=> Uridine. ITP + Uridine <=> IDP + UMP (R00970). Catalysed by uridine kinase: Uck, l(2)k01209.
  UMP <=> Uridine. dGTP + Uridine <=> dGDP + UMP (R01880). Catalysed by uridine kinase: Uck, l(2)k01209.
  UMP <=> Uridine. dTTP + Uridine <=> dTDP + UMP (R02097). Catalysed by uridine kinase: Uck, l(2)k01209.
  UMP <=> Uridine. dCTP + Uridine <=> dCDP + UMP (R02327). Catalysed by uridine kinase: Uck, l(2)k01209.
  UMP <=> Uridine. dUTP + Uridine <=> dUDP + UMP (R02332). Catalysed by uridine kinase: Uck, l(2)k01209.
  Riboflavin <=> FMN. FMN + H2O <=> Riboflavin + Orthophosphate (R00548, EC 3.1.3.2). Catalysed by low molecular weight phosphotyrosine protein phosphatase: 111353316; lysosomal acid phosphatase: 111352799, 111353272, 111360617.
  Thiamin diphosphate <=> Thiamin monophosphate. Thiamin diphosphate + H2O <=> Thiamin monophosphate + Orthophosphate (R00615, EC 3.6.1.15). Catalysed by nucleoside-triphosphatase: 111359372.
  Thiamin diphosphate <=> Thiamin triphosphate. Thiamin diphosphate + ADP <=> Thiamin triphosphate + AMP (R11319, EC 2.7.4.3). Catalysed by adenylate kinase: 111349285, 111352565, 111352751, Ak2, 111356992.
  1-Phosphatidyl-D-myo-inositol <=> Inositol 1-phosphate. 1-Phosphatidyl-D-myo-inositol + H2O <=> Inositol 1-phosphate + 1,2-Diacyl-sn-glycerol (R03332, EC 3.1.4.11). Catalysed by phosphatidylinositol phospholipase C, gamma-1: sl; phosphatidylinositol phospholipase C, beta: Plc21C, norpA; phosphatidylinositol phospholipase C, epsilon: 111351254.
  Inositol 1-phosphate <=> myo-Inositol. Inositol 1-phosphate + H2O <=> myo-Inositol + Orthophosphate (R01185, EC 3.1.3.25). Catalysed by myo-inositol-1(or 4)-monophosphatase: 111359324.
  myo-Inositol + CDP-diacylglycerol <=> 1-Phosphatidyl-D-myo-inositol. CDP-diacylglycerol + myo-Inositol <=> CMP + 1-Phosphatidyl-D-myo-inositol (R01802, EC 2.7.8.11). Catalysed by CDP-diacylglycerol--inositol 3-phosphatidyltransferase: Pis (111360482).
  1-Phosphatidyl-D-myo-inositol <=> 1-Phosphatidyl-1D-myo-inositol 3-phosphate. ATP + 1-Phosphatidyl-D-myo-inositol <=> ADP + 1-Phosphatidyl-1D-myo-inositol 3-phosphate (R03362, EC 2.7.1.137, 2.7.1.154). Catalysed by phosphatidylinositol 3-kinase: Pi3K59F (111354938); phosphatidylinositol-4-phosphate 3-kinase: Pi3K68D (111358209).
  1-Phosphatidyl-D-myo-inositol <=> 1-Phosphatidyl-1D-myo-inositol 3-phosphate. 1-Phosphatidyl-1D-myo-inositol 3-phosphate + H2O <=> 1-Phosphatidyl-D-myo-inositol + Orthophosphate (R03363, EC 3.1.3.67). Catalysed by phosphatidylinositol-3,4,5-trisphosphate 3-phosphatase and dual-specificity protein phosphatase PTEN: Pten (111353904).
  1-Phosphatidyl-D-myo-inositol <=> 1-Phosphatidyl-1D-myo-inositol 4-phosphate. 1-Phosphatidyl-1D-myo-inositol 4-phosphate + H2O <=> 1-Phosphatidyl-D-myo-inositol + Orthophosphate (R11680, EC 3.1.3.-). Catalysed by phosphatidylinositol 4-phosphatase: Sac1 (111350963); phosphatidylinositol 4-phosphatase: sp3 (111357059).
  1-Phosphatidyl-1D-myo-inositol 4-phosphate <=> 1-Phosphatidyl-D-myo-inositol 4,5-bisphosphate. 1-Phosphatidyl-D-myo-inositol 4,5-bisphosphate + H2O <=> 1-Phosphatidyl-1D-myo-inositol 4-phosphate + Orthophosphate (R04404, EC 3.1.3.36). Catalysed by inositol polyphosphate 5-phosphatase INPP5B/F: Ocrl (111352303); inositol polyphosphate 5-phosphatase INPP5E: INPP5E (111359404); synaptojanin: Synj (111348237).
  1-Phosphatidyl-1D-myo-inositol 4-phosphate <=> 1-Phosphatidyl-1D-myo-inositol 3,4-bisphosphate. ATP + 1-Phosphatidyl-1D-myo-inositol 4-phosphate <=> ADP + 1-Phosphatidyl-1D-myo-inositol 3,4-bisphosphate (R05795, EC 2.7.1.154). Catalysed by phosphatidylinositol-4-phosphate 3-kinase: Pi3K68D.
  1-Phosphatidyl-1D-myo-inositol 3,4-bisphosphate <=> 1-Phosphatidyl-1D-myo-inositol 3-phosphate. 1-Phosphatidyl-1D-myo-inositol 3,4-bisphosphate + H2O <=> 1-Phosphatidyl-1D-myo-inositol 3-phosphate + Orthophosphate (R07299, EC 3.1.3.66). Catalysed by inositol polyphosphate-4-phosphatase: 111360958.
  (GlcN)1 (Ino(acyl)-P)1 (Man)3 (EtN)1 (P)1 <=> (GlcN)1 (Ino(acyl)-P)1 (Man)4 (EtN)1 (P)1. Dolichyl phosphate D-mannose + G00149 <=> Dolichyl phosphate + G00140 (R07129, EC 2.4.1.-). Catalysed by GPI mannosyltransferase 4: PIG-Z (111353396).
  (GlcN)1 (Ino(acyl)-P)1 (Man)4 (EtN)1 (P)1 <=> (GlcN)1 (Ino(acyl)-P)1 (Man)4 (EtN)2 (P)2. Phosphatidylethanolamine + G00140 <=> 1,2-Diacyl-sn-glycerol + G00141 (R05923, EC 2.7.-.-). Catalysed by GPI ethanolamine phosphate transferase 2/3 subunit F: PIG-F; GPI ethanolamine phosphate transferase 3 subunit O: PIG-O.
  (GlcN)1 (Ino(acyl)-P)1 (Man)4 (EtN)2 (P)2 <=> (GlcN)1 (Ino(acyl)-P)1 (Man)4 (EtN)3 (P)3. Phosphatidylethanolamine + G00141 <=> 1,2-Diacyl-sn-glycerol + G00151 (R05924, EC 2.7.-.-). Catalysed by GPI ethanolamine phosphate transferase 2/3 subunit F: PIG-F; ethanolamine phosphate transferase 2 subunit G: PIG-G.
  2-Polyprenyl-6-methoxyphenol <=> 2-Polyprenyl-6-methoxy-1,4-benzoquinone. 2-Polyprenyl-6-methoxyphenol + Oxygen <=> 2-Polyprenyl-6-methoxy-1,4-benzoquinone + H2O (R08773, EC 1.14.13.-). Catalysed by 4-hydroxy-3-polyprenylbenzoate 5-hydroxylase / 2-methoxy-6-polyprenylphenol 4-hydroxylase: Coq6.
  2-Polyprenyl-6-methoxy-1,4-benzoquinone <=> 2-Polyprenyl-3-methyl-6-methoxy-1,4-benzoquinone. 2-Polyprenyl-6-methoxy-1,4-benzoquinone + S-Adenosyl-L-methionine <=> 2-Polyprenyl-3-methyl-6-methoxy-1,4-benzoquinone + S-Adenosyl-L-homocysteine (R08774). Catalysed by 2-methoxy-6-polyprenyl-1,4-benzoquinol methylase: Coq5.
  2-Polyprenyl-3-methyl-6-methoxy-1,4-benzoquinone <=> 2-Polyprenyl-3-methyl-5-hydroxy-6-methoxy-1,4-benzoquinone. 2-Polyprenyl-3-methyl-6-methoxy-1,4-benzoquinone + Reduced acceptor + Oxygen <=> 2-Polyprenyl-3-methyl-5-hydroxy-6-methoxy-1,4-benzoquinone + Acceptor + H2O (R08775, EC 1.14.13.-). Catalysed by 3-demethoxyubiquinol 3-hydroxylase: Coq7.
  L-Homocysteine <=> L-Methionine. S-Methyl-L-methionine + L-Homocysteine <=> 2 L-Methionine (R11063, EC 2.1.1.10). Catalysed by homocysteine S-methyltransferase: LOC111349113 (111349113), LOC111361772 (111361772).
  Sucrose <=> D-Glucose + D-Fructose. Sucrose + H2O <=> D-Fructose + D-Glucose (R00801, EC 3.2.1.20). Catalysed by alpha-glucosidase: 111349496, 111349700, 111352195, 111352196, 111352801, 111352802, 111352804; lysosomal alpha-glucosidase: 111355132.
  alpha,alpha-Trehalose <=> D-Glucose. alpha,alpha-Trehalose + H2O <=> 2 D-Glucose (R00010, EC 3.2.1.28). Catalysed by alpha,alpha-trehalase: Treh-2 (111362037), 111362615, 111362616.
  UDP-glucose <=> alpha,alpha'-Trehalose 6-phosphate. UDP-glucose + alpha-D-Glucose 6-phosphate <=> UDP + alpha,alpha'-Trehalose 6-phosphate (R02737, EC 2.4.1.15). Catalysed by trehalose 6-phosphate synthase/phosphatase: Tps1 (111348109).
  alpha,alpha'-Trehalose 6-phosphate <=> alpha,alpha-Trehalose. alpha,alpha'-Trehalose 6-phosphate + H2O <=> alpha,alpha-Trehalose + Orthophosphate (R02778, EC 3.1.3.12). Catalysed by trehalose 6-phosphate synthase/phosphatase: Tps1.
  UDP-glucuronate <=> D-Glucuronate. UDP-glucuronate + H2O <=> UDP + D-Glucuronate (R08615, EC 2.4.1.17). Catalysed by glucuronosyltransferase: 111347869, 111347870, UGT46A2, 111348316, 111348789, 111348803, 111348848, 111348859, 111348860, 111348863, 111348883, 111348884, 111348925, 111349001, 111349042, Ugt2, UGT47A1, 111351433, 111351448, UGT48C1, 111355676, 111355746, 111355824, UGT42B1, UGT43B1, 111356736, UGT44A1, 111363949, 111364507, 111364508, 111364509, 111364510, 111364511, 111364512, 111364513, 111364537, 111364538, 111364541, 111364771, 111364777, 111364779, 111364812, 111364813.
  D-Glucuronolactone <=> D-Glucarate. D-Glucuronolactone + NAD+ + 2 H2O <=> D-Glucarate + NADH + H+ (R02957, EC 1.2.1.3). Catalysed by aldehyde dehydrogenase (NAD+): 111348281, 111348354, Aldh; aldehyde dehydrogenase family 7 member A1: Aldh7A1.
  L-Arabitol <=> L-Arabinose. L-Arabitol + NAD+ <=> L-Arabinose + NADH + H+ (R01758, EC 1.1.1.21). Catalysed by aldehyde reductase: 111351324, 111351422, 111359427.
  L-Arabitol <=> L-Arabinose. L-Arabitol + NADP+ <=> L-Arabinose + NADPH + H+ (R01759, EC 1.1.1.21). Catalysed by aldehyde reductase: 111351324, 111351422, 111359427.
  (GlcNAc)3 (Man)3 (Asn)1 <=> (GlcNAc)3 (LFuc)1 (Man)3 (Asn)1. GDP-L-fucose + G00014 <=> GDP + G10770 (R09319, EC 2.4.1.68). Catalysed by glycoprotein 6-alpha-L-fucosyltransferase: FucT6.
  (Gal)1 (GlcNAc)3 (LFuc)1 (Man)3 (Asn)1 <=> (Gal)1 (GlcNAc)2 (LFuc)1 (Man)3 (Asn)1. G13057 + H2O <=> N-Acetyl-D-glucosamine + G13058 (R09323, EC 3.2.1.52). Catalysed by hexosaminidase: 111351388, 111359762.
  (Gal)1 (GlcNAc)2 (LFuc)1 (Man)3 (Asn)1 <=> (Gal)1 (GlcNAc)2 (LFuc)2 (Man)3 (Asn)1. GDP-L-fucose + G13058 <=> GDP + G13059 (R09324, EC 2.4.1.-). Catalysed by alpha-1,3-fucosyltransferase: 111354317, 111354623, 111354624, 111354625, 111355204, 111355313, 111355782, 111359644, 111359768, 111360542.
  (GlcNAc)3 (LFuc)1 (Man)3 (Asn)1 <=> (GlcNAc)3 (LFuc)2 (Man)3. GDP-L-fucose + G10770 <=> GDP + G05477 (R11318, EC 2.4.1.214). Catalysed by glycoprotein 3-alpha-L-fucosyltransferase: FucTA (111348804).
  (GlcNAc)3 (LFuc)2 (Man)3 <=> (GlcNAc)2 (LFuc)2 (Man)3 (Asn)1. G05477 + H2O <=> G10920 + N-Acetyl-D-glucosamine (R11317, EC 3.2.1.52). Catalysed by beta-hexosaminidase Fdl: FDL (111350889), 111357930, 111365023.
  (GlcNAc)4 (Man)3 (Xyl)1 (Asn)1 <=> (GlcNAc)4 (LFuc)1 (Man)3 (Xyl)1 (Asn)1. GDP-L-fucose + G00179 <=> GDP + G13056 (R09318, EC 2.4.1.214). Catalysed by glycoprotein 3-alpha-L-fucosyltransferase: FucTA.
  Indole-3-acetaldehyde <=> Indole-3-acetate. Indole-3-acetaldehyde + NAD+ + H2O <=> Indole-3-acetate + NADH + H+ (R02678, EC 1.2.1.3). Catalysed by aldehyde dehydrogenase (NAD+): 111348281, 111348354, Aldh; aldehyde dehydrogenase family 7 member A1: Aldh7A1.
  3,4-Dihydroxyphenylacetaldehyde <=> 3,4-Dihydroxyphenylacetate. 3,4-Dihydroxyphenylacetaldehyde + NAD+ + H2O <=> 3,4-Dihydroxyphenylacetate + NADH + H+ (R03300, EC 1.2.1.5). Catalysed by aldehyde dehydrogenase (NAD(P)+): 111350235.
  3,4-Dihydroxyphenylacetaldehyde <=> 3,4-Dihydroxyphenylacetate. 3,4-Dihydroxyphenylacetaldehyde + NADP+ + H2O <=> 3,4-Dihydroxyphenylacetate + NADPH + H+ (R03302, EC 1.2.1.5). Catalysed by aldehyde dehydrogenase (NAD(P)+): 111350235.
  L-Formylkynurenine <=> Formylanthranilate. L-Formylkynurenine + H2O <=> Formylanthranilate + L-Alanine (R03936, EC 3.7.1.3). Catalysed by kynureninase: Kynu.
  Formylanthranilate <=> Anthranilate. Formylanthranilate + H2O <=> Formate + Anthranilate (R00988, EC 3.5.1.9). Catalysed by arylformamidase: 111356790.
  Anthranilate <=> L-Kynurenine. L-Kynurenine + H2O <=> Anthranilate + L-Alanine (R00987, EC 3.7.1.3). Catalysed by kynureninase: Kynu.
  L-Kynurenine <=> 4-(2-Aminophenyl)-2,4-dioxobutanoate. L-Kynurenine + 2-Oxoglutarate <=> 4-(2-Aminophenyl)-2,4-dioxobutanoate + L-Glutamate (R01956, EC 2.6.1.7). Catalysed by kynurenine---oxoglutarate transaminase / cysteine-S-conjugate beta-lyase / glutamine---phenylpyruvate transaminase: Kyat; kynurenine/2-aminoadipate aminotransferase: 111364769.
  3-Hydroxyanthranilate <=> Cinnavalininate. 2 3-Hydroxyanthranilate + 4 Oxygen <=> Cinnavalininate + 2 Superoxide + 2 Hydrogen peroxide + 2 H+ (R02670, EC 1.11.1.6). Catalysed by catalase: 111349406, 111349479, 111349616, 111349626, 111357576, 111357595, 111357613, 111357624, 111357659, 111357810, 111357812, 111357813, 111357814, 111357815, 111357818, 111357819, 111357821, 111357822, Cat.
  Nicotinate D-ribonucleotide <=> Nicotinate. Nicotinate D-ribonucleotide + Diphosphate + ADP + Orthophosphate <=> Nicotinate + 5-Phospho-alpha-D-ribose 1-diphosphate + ATP + H2O + H+ (R01724, EC 6.3.4.21). Catalysed by nicotinate phosphoribosyltransferase: Naprt (111353010).
  Nicotinate D-ribonucleotide <=> Nicotinate D-ribonucleoside. Nicotinate D-ribonucleotide + H2O <=> Nicotinate D-ribonucleoside + Orthophosphate (R03346, EC 3.1.3.5). Catalysed by 5'-nucleotidase: LOC111351020, Nt5b.
  Nicotinate D-ribonucleoside <=> Nicotinate. Nicotinate D-ribonucleoside + Orthophosphate <=> Nicotinate + alpha-D-Ribose 1-phosphate + H+ (R02295, EC 2.4.2.1). Catalysed by purine-nucleoside phosphorylase: 111358893.
  Nicotinate D-ribonucleotide <=> Nicotinate D-ribonucleoside. Nicotinate D-ribonucleotide + ADP <=> Nicotinate D-ribonucleoside + ATP (R03347, EC 2.7.1.173). Catalysed by nicotinamide/nicotinate riboside kinase: 111364822.
  NAD+ <=> Nicotinamide. NAD+ + H2O <=> Nicotinamide + ADP-ribose (R00102, EC 3.2.2.6). Catalysed by NAD(+) hydrolase SARM1: Sarm (111352099).
  NAD+ <=> NADP+. ATP + NAD+ <=> ADP + NADP+ (R00104, EC 2.7.1.23). Catalysed by NAD+ kinase: Nadk2 (111349883), 111362725.
  NAD+ <=> Nicotinamide. NAD+ + Histone N6-acetyl-L-lysine + H2O <=> Nicotinamide + Histone-L-lysine + O-Acetyl-ADP-ribose + H+ (R10633, EC 2.3.1.286). Catalysed by NAD-dependent protein deacetylase sirtuin 2: Sirt2 (111350620); NAD-dependent protein deacetylase/lipoamidase sirtuin 4: Sirt4 (111359919); NAD-dependent protein deacetylase sirtuin 5: 111355634, 111355635, 111355791; NAD-dependent protein deacetylase sirtuin 6: Sirt6 (111355131); NAD-dependent protein deacetylase sirtuin 7: Sirt7 (111362573).
  NAD+ <=> Nicotinamide. NAD+ + Protein N6-acetyl-L-lysine + H2O <=> Nicotinamide + Protein lysine + O-Acetyl-ADP-ribose + H+ (R10634, EC 2.3.1.286). Catalysed by NAD-dependent protein deacetylase sirtuin 2: Sirt2; NAD-dependent protein deacetylase/lipoamidase sirtuin 4: Sirt4; NAD-dependent protein deacetylase sirtuin 5: 111355634, 111355635, 111355791; NAD-dependent protein deacetylase sirtuin 6: Sirt6; NAD-dependent protein deacetylase sirtuin 7: Sirt7.
  NAD+ <=> NADP+. NADPH + NAD+ + H+ <=> NADP+ + NADH + H+ (R13176, EC 7.1.1.1). Catalysed by proton-translocating NAD(P)+ transhydrogenase: LOC111351957 (111351957).
  dGDP <=> dGTP. dGTP + Pyruvate <=> dGDP + Phosphoenolpyruvate (R01858, EC 2.7.1.40). Catalysed by pyruvate kinase: LOC111355527, LOC111355743, LOC111355785, LOC111361775.
  dGDP <=> dGMP. ATP + dGMP <=> ADP + dGDP (R02090, EC 2.7.4.8). Catalysed by guanylate kinase: 111353133.
  dCDP <=> dCMP. ATP + dCMP <=> ADP + dCDP (R01665, EC 2.7.4.14). Catalysed by UMP-CMP kinase: Dak1.
  Links Enzyme N6-(lipoyl)lysine + 4-Methyl-2-oxopentanoate and [Dihydrolipoyllysine-residue (2-methylpropanoyl)transferase] S-(3-methylbutanoyl)dihydrolipoyllysine. 4-Methyl-2-oxopentanoate + Enzyme N6-(lipoyl)lysine <=> [Dihydrolipoyllysine-residue (2-methylpropanoyl)transferase] S-(3-methylbutanoyl)dihydrolipoyllysine + CO2 (R01702, EC 1.2.4.4). Catalysed by 2-oxoisovalerate dehydrogenase E1 component subunit alpha: BckdhA; 2-oxoisovalerate dehydrogenase E1 component subunit beta: BckdhB.
